AGORA2 Escherichia coli EC1849: Valine, leucine, and isoleucine metabolism
Organism: Escherichia coli EC1849
32 reactions and 35 genes.

- 2 isobutyryl-CoA(4-) + O2 → 2 2-Methylprop-2-enoyl-CoA + 2 H2O in the cytosol. acyl-CoA dehydrogenase (Isobutiryl-CoA) (EC 1.3.8.1), encoded by BD85_RS23720.
- L-leucine ⇌ (3R)-beta-Leucine in the cytosol. (2S)-alpha-Leucine 2,3-aminomutase, encoded by BD85_RS11255.
- (R)-2,3-Dihydroxy-3-methylbutanoate → 3-methyl-2-oxobutanoate + H2O in the cytosol. dihydroxy-acid dehydratase (2,3-dihydroxy-3-methylbutanoate) (EC 4.2.1.9), encoded by 1005544.3.4646.peg.
- 3-Carboxy-3-hydroxy-4-methylpentanoate + CoA + H+ ⇌ 3-methyl-2-oxobutanoate + Acetyl-CoA + H2O in the cytosol. 3-methyl-2-oxobutanoate synthase (EC 2.3.3.13, 4.1.3.12), encoded by 1005544.3.61.peg.
- 2-Oxoglutarate + L-valine ⇌ 3-methyl-2-oxobutanoate + L-glutamate in the cytosol. Valine Transaminase (EC 2.6.1.42, 2.6.1.6), encoded by 1005544.3.4645_18.peg.
- Pyruvate + L-valine ⇌ 3-methyl-2-oxobutanoate + L-alanine in the cytosol. Valine-pyruvate aminotransferase, reversible (EC 2.6.1.66), encoded by 1005544.3.4402.peg.
- 2-Oxoglutarate + L-isoleucine ⇌ 3-methyl-2-oxopentanoate + L-glutamate in the cytosol. Isoleucine Transaminase (EC 2.6.1.42), encoded by 1005544.3.4645_18.peg.
- 3-methyl-2-oxopentanoate + CoA + NAD+ → 2-methylbutanoyl-CoA(4-) + CO2 + NADH in the cytosol. 2-oxoisovalerate dehydrogenase (acylating; 3-methyl-2-oxopentanoate) (EC 1.2.1.25), no gene assigned.
- 2 2-methylbutanoyl-CoA(4-) + O2 → 2 2-methylcrotonoyl-CoA(4-) + 2 H2O in the cytosol. (S)-2-methylbutanoyl-CoA:oxygen 2,3-oxidoreductase (EC 1.3.8.1), encoded by BD85_RS23720.
- 2-Oxoglutarate + L-leucine ⇌ 4-methyl-2-oxopentanoate + L-glutamate in the cytosol. Leucine Transaminase (EC 2.6.1.42, 2.6.1.6, 2.6.1.67), encoded by 1005544.3.4645_18.peg.
- 4-methyl-2-oxopentanoate + CoA + NAD+ ⇌ CO2 + Isovaleryl-CoA + NADH in the cytosol. 2-oxoisovalerate dehydrogenase (acylating; 4-methyl-2-oxopentaoate) (EC 1.2.1.25), no gene assigned.
- 3-hydroxy-2-methylpropanoate + NAD+ → 2-methyl-3-oxopropanoate + H+ + NADH in the cytosol. 3 hydroxyisobutyrate dehydrogenase (EC 1.1.1.31), encoded by BD85_RS03105 or BD85_RS10900.
- D-erythro-3-Methylmalate + NAD+ → 2-Oxobutanoate + CO2 + NADH in the cytosol. (2R,3S)-3-methylmalate:NAD+ oxidoreductase, encoded by 1005544.3.60.peg.
- 2-Oxobutanoate + Hydroxy ethyl Thiamin diphosphate ⇌ (S)-2-Aceto-2-hydroxybutanoate + Thiamine diphosphate in the cytosol. (S)-2-Aceto-2-hydroxybutanoate pyruvate-lyase (carboxylating) (EC 2.2.1.6), encoded by 1005544.3.4553_7.peg or 1005544.3.4554_6.peg or 1005544.3.4643_6.peg or 1005544.3.4644_7.peg or 1005544.3.64_6.peg or 1005544.3.65_7.peg.
- (S)-2-Aceto-2-hydroxybutanoate ⇌ (R)-3-Hydroxy-3-methyl-2-oxopentanoate in the cytosol. (S)-2-Aceto-2-hydroxybutanoate isomerase (EC 1.1.1.86, 5.4.99.3), encoded by (WP_001301798.1 or BD85_RS03450) or (WP_001301798.1 or BD85_RS03450).
- (R)-2,3-Dihydroxy-3-methylpentanoate + NADP+ ⇌ (R)-3-Hydroxy-3-methyl-2-oxopentanoate + H+ + NADPH in the cytosol. (R)-2,3-Dihydroxy-3-methylpentanoate:NADP+ oxidoreductase (EC 1.1.1.86), encoded by (WP_001301798.1 or BD85_RS03450) or (WP_001301798.1 or BD85_RS03450).
- (S)-2-Aceto-2-hydroxybutanoate + H+ + NADPH ⇌ (R)-2,3-Dihydroxy-3-methylpentanoate + NADP+ in the cytosol. ketol-acid reductoisomerase (2-Acetolactate) (EC 1.1.1.86), encoded by 1005544.3.4649.peg.
- (R)-2,3-Dihydroxy-3-methylpentanoate → 3-methyl-2-oxopentanoate + H2O in the cytosol. Dihydroxy-acid dehydratase (2,3-dihydroxy-3-methylpentanoate) (EC 4.2.1.9), encoded by 1005544.3.4646.peg.
- H+ + Pyruvate + Thiamine diphosphate → CO2 + Hydroxy ethyl Thiamin diphosphate in the cytosol. pyruvatethiamin diphosphate acetaldehydetransferase (EC 2.2.1.6), encoded by ((BD85_RS03480 or BD85_RS24540 or BD85_RS03905) and (BD85_RS03475 or BD85_RS03910 or WP_001301948.1 or BD85_RS24535)) or (BD85_RS24375 or WP_000003820.1) or (WP_000168421.1 or WP_000751612.1).
- (S)-2-Acetolactate + Thiamine diphosphate ⇌ Hydroxy ethyl Thiamin diphosphate + Pyruvate in the cytosol. 2-Acetolactate pyruvate-lyase (carboxylating) (EC 2.2.1.6), encoded by 1005544.3.4553_7.peg or 1005544.3.4554_6.peg or 1005544.3.4643_6.peg or 1005544.3.4644_7.peg or 1005544.3.64_6.peg or 1005544.3.65_7.peg.
- H+ + 2 Pyruvate → (S)-2-Acetolactate + CO2 in the cytosol. acetolactate synthase (EC 2.2.1.6), encoded by WP_000751612.1 or WP_000168421.1.
- (S)-2-Acetolactate ⇌ 2-Oxo-3-hydroxyisovalerate in the cytosol. (S)-2-Acetolactate isomerase (EC 5.4.99.3, 1.1.1.86), encoded by 1005544.3.4649.peg.
- (R)-2,3-Dihydroxy-3-methylbutanoate + NADP+ ⇌ 2-Oxo-3-hydroxyisovalerate + H+ + NADPH in the cytosol. ketol-acid reductoisomerase (2,3-dihydroxy-3-methylbutanoate) (EC 1.1.1.86), encoded by 1005544.3.4649.peg.
- (R)-2,3-Dihydroxy-3-methylbutanoate + NADP+ ⇌ (S)-2-Acetolactate + H+ + NADPH in the cytosol. ketol-acid reductoisomerase (2,3-dihydroxy-3-methylbutanoate) (EC 1.1.1.86), encoded by 1005544.3.4649.peg.
- S-Acetyldihydrolipoamide + Thiamine diphosphate → Hydroxy ethyl Thiamin diphosphate + lipoamide in the cytosol. Lipoamide synthase (EC 1.2.4.1), encoded by BD85_RS24375 or WP_000003820.1.
- 3-Carboxy-2-hydroxy-4-methylpentanoate + NAD+ ⇌ 3-Carboxy-4-methyl-2-oxopentanoate + H+ + NADH in the cytosol. 3-isopropylmalate dehydrogenase (EC 1.1.1.85), encoded by 1005544.3.60.peg.
- 3-Carboxy-4-methyl-2-oxopentanoate + H+ → 4-methyl-2-oxopentanoate + CO2 in the cytosol. 2-Oxo-4-methyl-3-carboxypentanoate decarboxylation (EC 1.1.1.85), no gene assigned.
- 3-Carboxy-2-hydroxy-4-methylpentanoate ⇌ 2-Isopropylmaleate + H2O in the cytosol. 3-isopropylmalate dehydratase (EC 4.2.1.33), encoded by 1005544.3.58_16.peg or 1005544.3.59_15.peg.
- 2-Isopropylmaleate + H2O ⇌ 3-Carboxy-3-hydroxy-4-methylpentanoate in the cytosol. 2-isopropylmalate hydratase (EC 4.2.1.33), encoded by 1005544.3.58_16.peg or 1005544.3.59_15.peg.
- 2-methylacetoacetyl-CoA(4-) + CoA → Acetyl-CoA + Propanoyl-CoA in the cytosol. 2-Methylacetyl-CoA thiolase (EC 2.3.1.16), encoded by BD85_RS03110 or BD85_RS10895.
- H+ + (S)-methylmalonyl-CoA(5-) → CO2 + Propanoyl-CoA in the cytosol. Methylmalonyl Coenzyme A Decarboxylase (EC 4.1.1.9), encoded by BD85_RS07950 or WP_000122080.1.
- L-erythro-3-Methylmalyl-CoA ⇌ H2O + H+ + Mesaconyl-CoA in the cytosol. (2R,3S)-2-methylmalyl-CoA hydro-lyase (2-methylfumaryl-CoA-forming), encoded by BD85_RS10900 or BD85_RS03105.

Genes: WP_001301798.1, BD85_RS03450, 1005544.3.61.peg, 1005544.3.4553_7.peg, 1005544.3.4554_6.peg, 1005544.3.4643_6.peg, 1005544.3.4644_7.peg, 1005544.3.64_6.peg, 1005544.3.65_7.peg, WP_000751612.1, WP_000168421.1, BD85_RS03480, BD85_RS24540, BD85_RS03905, BD85_RS03475, BD85_RS03910, WP_001301948.1, BD85_RS24535, BD85_RS24375, WP_000003820.1, BD85_RS23720, 1005544.3.4649.peg, BD85_RS11255, 1005544.3.4646.peg, BD85_RS03105, BD85_RS10900, 1005544.3.4645_18.peg, 1005544.3.60.peg, 1005544.3.58_16.peg, 1005544.3.59_15.peg, BD85_RS03110, BD85_RS10895, BD85_RS07950, WP_000122080.1, 1005544.3.4402.peg